One subsystem of EMBL GEMs Merdibacter massiliensis Marseille P3254, a genome-scale metabolic model of Merdibacter massiliensis Marseille P3254: 5 reactions and 5 genes.
The model file names no subsystems; reactions are grouped by the subsystem or pathway that their identifiers have in BiGG, VMH, KEGG or MetaCyc, so a group may be only a fragment of its pathway.

- Flavin adenine dinucleotide reduced + Menaquinone 8 -> Flavin adenine dinucleotide oxidized + Menaquinol 8 in the cytosol. Menaquinone:FAD oxidoreductase, no gene assigned.
- 2 Fe3+ [extracellular space] + Ubiquinol [cytosol] -> 2 Fe2+ [extracellular space] + 2 H+ [extracellular space] + Ubiquinone [cytosol]. Quinon:iron(III) oxidoreductase, no gene assigned.
- 3 H+ [cytosol] + Nicotinamide adenine dinucleotide - reduced [cytosol] + Ubiquinone [cytosol] -> Nicotinamide adenine dinucleotide [cytosol] + 2 H+ [extracellular space] + Ubiquinol [cytosol]. NADH dehydrogenase, encoded by WP_075877021.1.
- Nicotinamide adenine dinucleotide - reduced + 2 Rubredoxin oxidized -> H+ + Nicotinamide adenine dinucleotide + 2 Rubredoxin reduced in the cytosol. Rubredoxin oxidoreductase, encoded by (WP_075876538.1 and WP_075877283.1) or (WP_075877283.1 and WP_083662601.1).
- 4 H+ + O2 + 4 Rubredoxin reduced -> 2 H2O + 4 Rubredoxin oxidized in the cytosol. Rubredoxin oxygen reductase, encoded by (WP_075876538.1 and WP_075877836.1) or (WP_075877836.1 and WP_083662601.1).

Genes: WP_075877021.1, WP_075876538.1, WP_075877283.1, WP_083662601.1, WP_075877836.1

Subsystem: Energy Metabolism